Heme and Siroheme Biosynthesis in Carboxydothermus hydrogenoformans
Subsystem of Carboxydothermus_hydrogenoformans_Z-2901_SEED_model (yw595/SEED), a genome-scale metabolic model of Carboxydothermus hydrogenoformans. It holds 12 reactions and 12 genes.

1. 5-Aminolevulinate hydro-lyase(adding 5-aminolevulinate and (rxn00029), EC 4.2.1.24
   2 5-Aminolevulinate => 2 H2O + H+ + Porphobilinogen  (cytosol)
   Genes: peg.1259

2. Porphobilinogen ammonia-lyase (polymerizing) (rxn00060), EC 4.3.1.8
   H2O + 4 Porphobilinogen => 4 NH3 + Hydroxymethylbilane  (cytosol)
   Genes: peg.1257

3. Hydroxymethylbilane hydro-lyase(cyclizing) (rxn02264), EC 4.2.1.75
   Hydroxymethylbilane <=> H2O + UroporphyrinogenIII  (cytosol)
   Genes: (peg.1258) or (peg.2612)

4. Uroporphyrinogen-III carboxy-lyase (rxn02288), EC 4.1.1.37
   4 H+ + UroporphyrinogenIII <=> 4 CO2 + CoproporphyrinogenIII  (cytosol)
   Genes: peg.968

5. S-Adenosyl-L-methionine:uroporphyrin-III C-methyltransferase (rxn02287), EC 2.1.1.107
   2 S-Adenosyl-L-methionine + UroporphyrinogenIII <=> 2 S-Adenosyl-homocysteine + 2 H+ + Precorrin 2  (cytosol)
   Genes: (peg.2612) or (peg.928)

6. S-Adenosyl-L-methionine:uroporphyrin-III C-methyltransferase (rxn02774), EC 1.3.1.76
   NAD + Precorrin 2 <=> NADH + H+ + Sirohydrochlorin  (cytosol)
   Genes: (peg.2612) or (peg.848) or (peg.928)

7. S-Adenosyl-L-methionine:uroporphyrin-III C-methyltransferase (rxn02056), EC 4.99.1.4
   2 H+ + Siroheme <=> Sirohydrochlorin + Fe2+  (cytosol)
   Genes: peg.859

8. Protoporphyrin ferro-lyase (rxn00224), EC 4.99.1.1
   Protoporphyrin + Fe2+ <=> Heme + 2 H+  (cytosol)
   Genes: peg.967

9. Uroporphyrinogen I carboxy-lyase (rxn03384), EC 4.1.1.37
   4 H+ + UroporphyrinogenI <=> 4 CO2 + CoproporphyrinogenI  (cytosol)
   Genes: peg.968

10. L-glutamate-semialdehyde: NADP+ (rxn06591), EC 1.2.1.70
   NADPH + H+ + L-Glutamyl-tRNA-Glu <=> NADP + L-Glutamate1-semialdehyde + tRNA-Glu  (cytosol)
   Genes: peg.1256

11. (S)-4-Amino-5-oxopentanoate 4,5-aminomutase (rxn01629), EC 5.4.3.8
   5-Aminolevulinate <=> L-Glutamate1-semialdehyde  (cytosol)
   Genes: peg.1261

12. Protoporphyrinogen-IX:oxygen oxidoreductase (rxn02304), EC 1.3.3.4
   3 O2 + 2 ProtoporphyrinogenIX <=> 6 H2O + 2 Protoporphyrin  (cytosol)
   Genes: peg.966